Terpenoid backbone biosynthesis in Limosilactobacillus reuteri
Subsystem of Lactobacillus reuteri strain 105k (Tjmoutinho/Lactobacillus), a genome-scale metabolic model of Limosilactobacillus reuteri. It holds 9 reactions and 8 genes.
The model file names no subsystems; reactions are grouped by the subsystem or pathway that their identifiers have in BiGG, VMH, KEGG or MetaCyc, so a group may be only a fragment of its pathway.

reaction | equation | compartment | EC | gene rule | PMID
rxn01607_c: ATP:(R)-mevalonate 5-phosphotransferase | ATP + Mevalonic acid <-> ADP + H+ + 5-phosphomevalonate | cytosol | 2.7.1.36 | 1598_._338_._peg_._2150 or 1598_._338_._peg_._2157 | -
rxn02322_c: ATP:(R)-5-phosphomevalonate phosphotransferase | ATP + H+ + 5-phosphomevalonate <-> ADP + 5-diphosphomevalonate | cytosol | 2.7.4.2 | 1598_._338_._peg_._2152 | -
rxn00829_c: ATP:(R)-5-diphosphomevalonate carboxy-lyase (adding ATP; isopentenyl-diphosphate-forming) | ATP + 5-diphosphomevalonate -> ADP + Phosphate + CO2 + Isopentenyldiphosphate | cytosol | 4.1.1.33 | 1598_._338_._peg_._2151 | -
rxn00830_c: Isopentenyl-diphosphate delta3-delta2-isomerase | Isopentenyldiphosphate <-> DMAPP | cytosol | 5.3.3.2 | 1598_._338_._peg_._2153 | -
rxn01213_c: Dimethylallyl-diphosphate:isopentenyl-diphosphate | Isopentenyldiphosphate + DMAPP -> PPi + H+ + Geranyldiphosphate | cytosol | 2.5.1.1 | 1598_._338_._peg_._1328 | -
rxn01466_c: Geranyl-diphosphate:isopentenyl-diphosphate geranyltrans-transferase | Isopentenyldiphosphate + Geranyldiphosphate -> PPi + H+ + Farnesyldiphosphate | cytosol | 2.5.1.10 | 1598_._338_._peg_._1328 or 1598_._338_._peg_._1328 | -
rxn09345_c: Undecaprenyl diphosphate synthase | 8 Isopentenyldiphosphate + Farnesyldiphosphate <-> 8 PPi + 8 H+ + Bactoprenyl diphosphate | cytosol | 2.5.1.31 | 1598_._338_._peg_._355 | -
rxn13477_c: (2E,6E)-farnesyl-diphosphate:isopentenyl-diphosphate farnesyltranstransferase (adding 3 isopentenyl units) | 3 Isopentenyldiphosphate + Farnesyldiphosphate -> 3 PPi + 3 H+ + all-trans-Hexaprenyl diphosphate | cytosol | 2.5.1.83 | - | -
rxn01500_c: (R)-Mevalonate:NAD+ oxidoreductase (CoA-acetylating) | 2 NAD + CoA + Mevalonic acid <-> 2 NADH + 2 H+ + HMG-CoA | cytosol | 1.1.1.88 | 1598_._338_._peg_._1716 | -